Pathway: Metabolic pathways - Acetoanaerobium sticklandii (part 5 of 5)
KEGG pathway cst01100
Organism: Acetoanaerobium sticklandii (Prokaryotes > Bacteria > Clostridia > Acetoanaerobium)
Derived from the reference map by orthology, which does not show that the pathway is active here.

Further reactions
* Undecaprenyl-diphospho-N-acetylmuramoyl-L-alanyl-D-glutamyl-meso-2,6-diaminopimeloyl-D-alanyl-D-alanine <=> Undecaprenyl-diphospho-N-acetylmuramoyl-(N-acetylglucosamine)-L-alanyl-D-glutamyl-meso-2,6-diaminopimeloyl-D-alanyl-D-alanine. Undecaprenyl-diphospho-N-acetylmuramoyl-L-alanyl-D-glutamyl-meso-2,6-diaminopimeloyl-D-alanyl-D-alanine + UDP-N-acetyl-alpha-D-glucosamine <=> Undecaprenyl-diphospho-N-acetylmuramoyl-(N-acetylglucosamine)-L-alanyl-D-glutamyl-meso-2,6-diaminopimeloyl-D-alanyl-D-alanine + UDP (R05032, EC 2.4.1.227). Catalysed by UDP-N-acetylglucosamine--N-acetylmuramyl-(pentapeptide) pyrophosphoryl-undecaprenol N-acetylglucosamine transferase: murG (CLOST_1895).
* Nicotinate D-ribonucleotide <=> Nicotinate. Nicotinate D-ribonucleotide + Diphosphate + ADP + Orthophosphate <=> Nicotinate + 5-Phospho-alpha-D-ribose 1-diphosphate + ATP + H2O + H+ (R01724, EC 6.3.4.21). Catalysed by nicotinate phosphoribosyltransferase: yueK (CLOST_0463).
* Nicotinate D-ribonucleotide <=> Nicotinate D-ribonucleoside. Nicotinate D-ribonucleotide + H2O <=> Nicotinate D-ribonucleoside + Orthophosphate (R03346, EC 3.1.3.5). Catalysed by 5'/3'-nucleotidase: SurE; 5'-nucleotidase / UDP-sugar diphosphatase: CLOST_0281.
* Nicotinate D-ribonucleoside <=> Nicotinate. Nicotinate D-ribonucleoside + Orthophosphate <=> Nicotinate + alpha-D-Ribose 1-phosphate + H+ (R02295, EC 2.4.2.1). Catalysed by purine-nucleoside phosphorylase: deoD.
* NAD+ <=> NADP+. ATP + NAD+ <=> ADP + NADP+ (R00104, EC 2.7.1.23). Catalysed by NAD+ kinase: CLOST_1938.
* NAD+ <=> Nicotinamide. NAD+ + Histone N6-acetyl-L-lysine + H2O <=> Nicotinamide + Histone-L-lysine + O-Acetyl-ADP-ribose + H+ (R10633, EC 2.3.1.286). Catalysed by NAD-dependent protein deacetylase/lipoamidase: npdA (CLOST_1021).
* NAD+ <=> Nicotinamide. NAD+ + Protein N6-acetyl-L-lysine + H2O <=> Nicotinamide + Protein lysine + O-Acetyl-ADP-ribose + H+ (R10634, EC 2.3.1.286). Catalysed by NAD-dependent protein deacetylase/lipoamidase: npdA.
* dGDP <=> dGTP. dGTP + Pyruvate <=> dGDP + Phosphoenolpyruvate (R01858, EC 2.7.1.40). Catalysed by pyruvate kinase: pykF.
* dGDP <=> dGMP. ATP + dGMP <=> ADP + dGDP (R02090, EC 2.7.4.8). Catalysed by guanylate kinase: gmk.
* dCDP <=> dCMP. ATP + dCMP <=> ADP + dCDP (R01665, EC 2.7.4.25). Catalysed by CMP/dCMP kinase: cmk.
* 1,4-beta-D-Mannan <=> D-Mannose. 1,4-beta-D-Mannan + (n-1) H2O <=> n D-Mannose (R01332, EC 3.2.1.78). Catalysed by mannan endo-1,4-beta-mannosidase: CLOST_0902.
* L-Alanine <=> D-Alanine (R00401, EC 5.1.1.1). Catalysed by alanine racemase: CLOST_2112.
* Formylmethanofuran <=> Formate. Formylmethanofuran + H2O <=> Formate + Methanofuran (R08060, EC 1.2.7.12). Catalysed by formylmethanofuran dehydrogenase subunit E: CLOST_2272.
* Formate <=> CO2. Formate + NAD+ <=> H+ + CO2 + NADH (R00519, EC 1.17.1.9). Catalysed by formate dehydrogenase major subunit: CLOST_2294.
* L-Citrulline <=> L-Arginine. L-Arginine + H2O <=> L-Citrulline + Ammonia (R00552, EC 3.5.3.6). Catalysed by arginine deiminase: arcA (CLOST_0926).
* Indole <=> L-Tryptophan. L-Serine + Indole <=> L-Tryptophan + H2O (R00674, EC 4.2.1.20). Catalysed by tryptophan synthase alpha chain: trpA; tryptophan synthase beta chain: trpB.
* Pyridoxamine phosphate <=> Pyridoxamine. ATP + Pyridoxamine <=> ADP + Pyridoxamine phosphate (R02493, EC 2.7.1.35). Catalysed by pyridoxine kinase: CLOST_2409.
* O-Phospho-L-serine <=> L-Cysteine. O-Phospho-L-serine + Hydrogen sulfide <=> L-Cysteine + Orthophosphate (R07274, EC 2.5.1.47). Catalysed by cysteine synthase: cysK.
* Thymine <=> Thymidine. Thymidine + Orthophosphate <=> Thymine + 2-Deoxy-D-ribose 1-phosphate (R01570, EC 2.4.2.2). Catalysed by pyrimidine-nucleoside phosphorylase: deoA.
* Thymidine <=> dTMP. ATP + Thymidine <=> ADP + dTMP (R01567, EC 2.7.1.21). Catalysed by thymidine kinase: tdk (CLOST_2135).
* dTTP <=> dTMP. dTTP + H2O <=> dTMP + Diphosphate (R11323, EC 3.6.1.-). Catalysed by nucleoside triphosphate pyrophosphatase: yhdE.
* Thymidine <=> dTMP. dTMP + H2O <=> Thymidine + Orthophosphate (R01569, EC 3.1.3.5). Catalysed by 5'/3'-nucleotidase: SurE; 5'-nucleotidase / UDP-sugar diphosphatase: CLOST_0281.
* Biotin <=> Biotinyl-5'-AMP. ATP + Biotin <=> Diphosphate + Biotinyl-5'-AMP (R01074, EC 6.3.4.15). Catalysed by BirA family transcriptional regulator, biotin operon repressor / biotin---[acetyl-CoA-carboxylase] ligase: birA (CLOST_0946).
* Biotinyl-5'-AMP <=> Holo-[carboxylase]. Biotinyl-5'-AMP + Apo-[carboxylase] <=> AMP + Holo-[carboxylase] (R05145, EC 6.3.4.15). Catalysed by BirA family transcriptional regulator, biotin operon repressor / biotin---[acetyl-CoA-carboxylase] ligase: birA.
* Starch <=> Dextrin. Starch <=> Dextrin + Maltose (R02112, EC 3.2.1.1, 3.2.1.133). Catalysed by alpha-amylase: amyA (CLOST_0052), CLOST_0174; cyclomaltodextrinase / maltogenic alpha-amylase / neopullulanase: CLOST_0971.
* Cyclomaltodextrin <=> Maltodextrin. Cyclomaltodextrin + H2O <=> Maltodextrin (R03122, EC 3.2.1.54). Catalysed by cyclomaltodextrinase / maltogenic alpha-amylase / neopullulanase: CLOST_0971.
* Maltodextrin <=> Maltose. Maltodextrin + H2O <=> Maltose (R11262, EC 3.2.1.1, 3.2.1.133). Catalysed by alpha-amylase: amyA, CLOST_0174; cyclomaltodextrinase / maltogenic alpha-amylase / neopullulanase: CLOST_0971.
* Maltose <=> D-Glucose. Amylose + n D-Glucose <=> n Maltose (R05196, EC 2.4.1.25). Catalysed by 4-alpha-glucanotransferase: malQ.
* 4a-Hydroxytetrahydrobiopterin <=> Dihydrobiopterin. 4a-Hydroxytetrahydrobiopterin <=> Dihydrobiopterin + H2O (R04734, EC 4.2.1.96). Catalysed by 4a-hydroxytetrahydrobiopterin dehydratase: CLOST_1816.
* Tetrahydrobiopterin <=> 7,8-Dihydrobiopterin. Tetrahydrobiopterin + NADP+ <=> 7,8-Dihydrobiopterin + NADPH + H+ (R11765, EC 1.5.1.3). Catalysed by dihydrofolate reductase: CLOST_2476.
* Reduced FMN <=> FMN. Reduced FMN + NADP+ <=> FMN + NADPH + H+ (R05706, EC 1.5.1.39). Catalysed by FMN reductase [NAD(P)H]: ycnD.
* Trimethylamine <=> Betaine. Acetyl phosphate + Trimethylamine + Thioredoxin disulfide + H2O <=> Betaine + Orthophosphate + Thioredoxin (R07228, EC 1.21.4.4). Catalysed by glycine/sarcosine/betaine reductase complex component A: grdA (CLOST_1112); glycine/sarcosine/betaine reductase complex component C subunit alpha: grdD (CLOST_1116); glycine/sarcosine/betaine reductase complex component C subunit beta: grdC (CLOST_1115); betaine reductase complex component B subunit alpha: grdI (CLOST_1056); betaine reductase complex component B subunit beta: grdH (CLOST_1057).
* Molybdoenzyme molybdenum cofactor <=> Guanylyl molybdenum cofactor. Molybdoenzyme molybdenum cofactor + GTP <=> Guanylyl molybdenum cofactor + Diphosphate (R11581, EC 2.7.7.77). Catalysed by molybdenum cofactor guanylyltransferase: CLOST_0841.
* Propanoate <=> Propanoyl phosphate. ATP + Propanoate <=> ADP + Propanoyl phosphate (R01353, EC 2.7.2.1). Catalysed by acetate kinase: ackA.
* D-Tagatose 6-phosphate <=> D-Tagatose 1,6-bisphosphate. D-Tagatose 6-phosphate + ATP <=> D-Tagatose 1,6-bisphosphate + ADP (R03236, EC 2.7.1.11). Catalysed by 6-phosphofructokinase 1: pfkA; ATP-dependent phosphofructokinase / diphosphate-dependent phosphofructokinase: CLOST_0922.
* D-Tagatose 6-phosphate <=> D-Tagatose 1,6-bisphosphate. CTP + D-Tagatose 6-phosphate <=> CDP + D-Tagatose 1,6-bisphosphate (R03237, EC 2.7.1.11). Catalysed by 6-phosphofructokinase 1: pfkA.
* D-Tagatose 6-phosphate <=> D-Tagatose 1,6-bisphosphate. UTP + D-Tagatose 6-phosphate <=> UDP + D-Tagatose 1,6-bisphosphate (R03238, EC 2.7.1.11). Catalysed by 6-phosphofructokinase 1: pfkA.
* D-Tagatose 6-phosphate <=> D-Tagatose 1,6-bisphosphate. ITP + D-Tagatose 6-phosphate <=> IDP + D-Tagatose 1,6-bisphosphate (R03239, EC 2.7.1.11). Catalysed by 6-phosphofructokinase 1: pfkA.
* myo-Inositol 4-phosphate <=> myo-Inositol. myo-Inositol 4-phosphate + H2O <=> myo-Inositol + Orthophosphate (R01186, EC 3.1.3.25). Catalysed by myo-inositol-1(or 4)-monophosphatase: CLOST_1087.
* Putrescine <=> N-Acetylputrescine. Acetyl-CoA + Putrescine <=> CoA + N-Acetylputrescine (R01154, EC 2.3.1.57). Catalysed by diamine N-acetyltransferase: CLOST_0135, CLOST_2563.
* 3'-Phosphoadenylyl sulfate <=> Adenylyl sulfate. 3'-Phosphoadenylyl sulfate + H2O <=> Adenylyl sulfate + Orthophosphate (R00508, EC 3.1.3.7). Catalysed by bifunctional oligoribonuclease and PAP phosphatase NrnA: CLOST_1688.
* sn-Glycerol 3-phosphate <=> Glycerone phosphate. sn-Glycerol 3-phosphate + NAD+ <=> Glycerone phosphate + NADH + H+ (R00842, EC 1.1.1.94). Catalysed by glycerol-3-phosphate dehydrogenase (NAD(P)+): gpsA (CLOST_1883).
* sn-Glycerol 3-phosphate <=> Glycerone phosphate. sn-Glycerol 3-phosphate + NADP+ <=> Glycerone phosphate + NADPH + H+ (R00844, EC 1.1.1.94). Catalysed by glycerol-3-phosphate dehydrogenase (NAD(P)+): gpsA.
* sn-Glycerol 3-phosphate <=> Glycerol. ATP + Glycerol <=> ADP + sn-Glycerol 3-phosphate (R00847, EC 2.7.1.30). Catalysed by glycerol kinase: glpK (CLOST_1952).
* sn-Glycerol 3-phosphate <=> Glycerone phosphate. sn-Glycerol 3-phosphate + FAD <=> Glycerone phosphate + FADH2 (R00848, EC 1.1.5.3). Catalysed by glycerol-3-phosphate dehydrogenase: CLOST_1951.
* sn-Glycerol 3-phosphate <=> 1-Acyl-sn-glycerol 3-phosphate. Acyl phosphate + sn-Glycerol 3-phosphate <=> 1-Acyl-sn-glycerol 3-phosphate + Orthophosphate (R12241, EC 2.3.1.275). Catalysed by acyl phosphate:glycerol-3-phosphate acyltransferase: yneS (CLOST_1884).
* 1,2-Diacyl-sn-glycerol <=> Phosphatidate. ATP + 1,2-Diacyl-sn-glycerol <=> ADP + Phosphatidate (R02240, EC 2.7.1.107). Catalysed by diacylglycerol kinase (ATP): CLOST_1776.
* 1,2-Diacyl-sn-glycerol <=> 3-D-Glucosyl-1,2-diacylglycerol. UDP-glucose + 1,2-Diacyl-sn-glycerol <=> UDP + 3-D-Glucosyl-1,2-diacylglycerol (R02689, EC 2.4.1.315). Catalysed by processive 1,2-diacylglycerol beta-glucosyltransferase: CLOST_0597, CLOST_2388.
* 3-D-Glucosyl-1,2-diacylglycerol <=> Diglucosyldiacylglycerol. 3-D-Glucosyl-1,2-diacylglycerol + UDP-glucose <=> Diglucosyldiacylglycerol + UDP (R04377, EC 2.4.1.315). Catalysed by processive 1,2-diacylglycerol beta-glucosyltransferase: CLOST_0597, CLOST_2388.
* Ethanolamine <=> Acetaldehyde. Ethanolamine <=> Acetaldehyde + Ammonia (R00749, EC 4.3.1.7). Catalysed by ethanolamine ammonia-lyase large subunit: eutB (CLOST_0247); ethanolamine ammonia-lyase small subunit: eutC (CLOST_0248); ethanolamine utilization protein EutA: eutA (CLOST_0246).
* CDP-diacylglycerol <=> Phosphatidylglycerophosphate. CDP-diacylglycerol + sn-Glycerol 3-phosphate <=> CMP + Phosphatidylglycerophosphate (R01801, EC 2.7.8.5). Catalysed by CDP-diacylglycerol---glycerol-3-phosphate 3-phosphatidyltransferase: pgsA (CLOST_1680).
* Cardiolipin <=> Phosphatidylglycerol. 2 Phosphatidylglycerol <=> Cardiolipin + Glycerol (R07390, EC 2.7.8.-). Catalysed by cardiolipin synthase A/B: ywnE (CLOST_0284), CLOST_1598.
* D-Glucose 6-phosphate <=> D-Glucose. ATP + D-Glucose <=> ADP + D-Glucose 6-phosphate (R00299, EC 2.7.1.2). Catalysed by glucokinase: glcK.
* D-Glucose 6-phosphate <=> D-Fructose 6-phosphate (R00771, EC 5.3.1.9). Catalysed by glucose-6-phosphate isomerase: pgi.
* D-Ornithine <=> (2R,4S)-2,4-Diaminopentanoate (R02461, EC 5.4.3.5). Catalysed by D-ornithine 4,5-aminomutase subunit beta: oraE (CLOST_1290); D-ornithine 4,5-aminomutase subunit alpha: oraS (CLOST_1291).
* (2R,4S)-2,4-Diaminopentanoate <=> 2-Amino-4-oxopentanoic acid. (2R,4S)-2,4-Diaminopentanoate + H2O + NAD+ <=> 2-Amino-4-oxopentanoic acid + Ammonia + NADH + H+ (R04200, EC 1.4.1.12, 1.4.1.26). Catalysed by 2,4-diaminopentanoate dehydrogenase: ord.
* (2R,4S)-2,4-Diaminopentanoate <=> 2-Amino-4-oxopentanoic acid. (2R,4S)-2,4-Diaminopentanoate + NADP+ + H2O <=> 2-Amino-4-oxopentanoic acid + NADPH + Ammonia + H+ (R04201, EC 1.4.1.12). Catalysed by 2,4-diaminopentanoate dehydrogenase: ord.
* Cys-Gly <=> Glycine + L-Cysteine. Cys-Gly + H2O <=> L-Cysteine + Glycine (R00899, EC 3.4.11.1, 3.4.13.-). Catalysed by leucyl aminopeptidase: pepA (CLOST_0169); dipeptidase D: CLOST_1442, pepD (CLOST_1912).
* R-S-Cysteinylglycine <=> S-Substituted L-cysteine. R-S-Cysteinylglycine + H2O <=> S-Substituted L-cysteine + Glycine (R04951, EC 3.4.11.1, 3.4.13.-). Catalysed by leucyl aminopeptidase: pepA; dipeptidase D: CLOST_1442, pepD.
* Glutathione disulfide <=> Glutathione. Hydrogen peroxide + 2 Glutathione <=> Glutathione disulfide + 2 H2O (R00274, EC 1.11.1.9). Catalysed by glutathione peroxidase: btuE (CLOST_0978), CLOST_2446.
* L-Fuculose 1-phosphate <=> Glycerone phosphate. L-Fuculose 1-phosphate <=> Glycerone phosphate + (S)-Lactaldehyde (R02262, EC 4.1.2.17). Catalysed by L-fuculose-phosphate aldolase: fucA, CLOST_0673.
* Nitroalkane <=> Nitrite. Ethylnitronate + Oxygen + Reduced FMN <=> Acetaldehyde + Nitrite + FMN + H2O (R00025, EC 1.13.12.16). Catalysed by nitronate monooxygenase: CLOST_1815.
* L-Asparagine <=> L-Aspartate. L-Asparagine + H2O <=> L-Aspartate + Ammonia (R00485, EC 3.5.1.1). Catalysed by L-asparaginase: ansA (CLOST_1447).
* L-Asparagine <=> L-Aspartate. ATP + L-Aspartate + L-Glutamine + H2O <=> AMP + Diphosphate + L-Asparagine + L-Glutamate (R00578, EC 6.3.5.4). Catalysed by asparagine synthase (glutamine-hydrolysing): asnB (CLOST_0360).
* D-Sorbitol <=> D-Fructose. D-Sorbitol + NAD+ <=> D-Fructose + NADH + H+ (R00875, EC 1.1.1.14). Catalysed by L-iditol 2-dehydrogenase: ydjJ.
* D-Ribose <=> D-Ribose 5-phosphate. ATP + D-Ribose <=> ADP + D-Ribose 5-phosphate (R01051, EC 2.7.1.15). Catalysed by ribokinase: rbsK (CLOST_2414).
* ADP-ribose <=> D-Ribose 5-phosphate. ADP-ribose + H2O <=> AMP + D-Ribose 5-phosphate (R01054, EC 3.6.1.13, 3.6.1.-). Catalysed by ADP-ribose diphosphatase: nudF (CLOST_1334).
* Butanal <=> Butanoyl-CoA. Butanal + CoA + NAD+ <=> Butanoyl-CoA + NADH + H+ (R01172, EC 1.2.1.10). Catalysed by acetaldehyde dehydrogenase (acetylating): CLOST_0251.
* Butanoylphosphate <=> Butanoyl-CoA. Butanoyl-CoA + Orthophosphate <=> CoA + Butanoylphosphate (R01174, EC 2.3.1.19). Catalysed by phosphate butyryltransferase: CLOST_0204, yqiS (CLOST_0487).
* O-Acetyl-L-homoserine <=> L-Homocysteine. O-Acetyl-L-homoserine + Hydrogen sulfide <=> L-Homocysteine + Acetate (R01287, EC 2.5.1.49). Catalysed by O-acetylhomoserine (thiol)-lyase: CLOST_2149.
* Cob(I)alamin <=> Cobamide coenzyme. ATP + Cob(I)alamin <=> Triphosphate + Cobamide coenzyme (R01492, EC 2.5.1.154, 2.5.1.17). Catalysed by cob(I)alamin adenosyltransferase: CLOST_1920; ethanolamine utilization cobalamin adenosyltransferase: eutT (CLOST_0253); cob(I)alamin adenosyltransferase: CLOST_0976.
* Deoxycytidine <=> dCMP. dCMP + H2O <=> Deoxycytidine + Orthophosphate (R01664, EC 3.1.3.5). Catalysed by 5'/3'-nucleotidase: SurE; 5'-nucleotidase / UDP-sugar diphosphatase: CLOST_0281.
* Butanoylphosphate <=> Butanoic acid. ATP + Butanoic acid <=> ADP + Butanoylphosphate (R01688, EC 2.7.2.7). Catalysed by butyrate kinase: buk (CLOST_0208), buk (CLOST_0486), buk (CLOST_0488), buk (CLOST_0757).
* Butanoic acid <=> Butanoyl-CoA. Butanoyl-CoA + Acetate <=> Butanoic acid + Acetyl-CoA (R01179, EC 2.8.3.8). Catalysed by acetate CoA/acetoacetate CoA-transferase alpha subunit: atoD; acetate CoA/acetoacetate CoA-transferase beta subunit: atoA.
* (R)-S-Lactoylglutathione <=> (R)-Lactate. (R)-S-Lactoylglutathione + H2O <=> Glutathione + (R)-Lactate (R01736, EC 3.1.2.6). Catalysed by hydroxyacylglutathione hydrolase: CLOST_1044, CLOST_1303.
* O-Acetyl-L-homoserine <=> L-Homoserine. Acetyl-CoA + L-Homoserine <=> CoA + O-Acetyl-L-homoserine (R01776, EC 2.3.1.31). Catalysed by homoserine O-succinyltransferase/O-acetyltransferase: CLOST_2148.
* O-Acetyl-L-homoserine <=> L-Homocysteine. O-Acetyl-L-homoserine + Thiosulfate + Thioredoxin + H+ <=> L-Homocysteine + Sulfite + Thioredoxin disulfide + Acetate (R02026). Catalysed by O-acetylhomoserine (thiol)-lyase: CLOST_2149.
* Nicotinamide-beta-riboside <=> Nicotinamide. Nicotinamide-beta-riboside + Orthophosphate <=> Nicotinamide + alpha-D-Ribose 1-phosphate (R02294, EC 2.4.2.1). Catalysed by purine-nucleoside phosphorylase: deoD.
* Nicotinamide-beta-riboside <=> Nicotinamide D-ribonucleotide. Nicotinamide D-ribonucleotide + H2O <=> Nicotinamide-beta-riboside + Orthophosphate (R02323, EC 3.1.3.5). Catalysed by 5'/3'-nucleotidase: SurE; 5'-nucleotidase / UDP-sugar diphosphatase: CLOST_0281.
* Nicotinamide D-ribonucleotide <=> NAD+. ATP + Nicotinamide D-ribonucleotide <=> Diphosphate + NAD+ (R00137, EC 2.7.7.18). Catalysed by nicotinate-nucleotide adenylyltransferase: nadD.
* Nicotinamide D-ribonucleotide <=> Nicotinamide. Nicotinamide D-ribonucleotide + Diphosphate <=> Nicotinamide + 5-Phospho-alpha-D-ribose 1-diphosphate (R01271, EC 2.4.2.12). Catalysed by nicotinamide phosphoribosyltransferase: CLOST_2484.
* Deoxycytidine <=> Deoxyuridine. Deoxycytidine + H2O <=> Deoxyuridine + Ammonia (R02485, EC 3.5.4.5). Catalysed by cytidine deaminase: cdd.
* Deoxyuridine <=> dUMP. ATP + Deoxyuridine <=> ADP + dUMP (R02099, EC 2.7.1.21). Catalysed by thymidine kinase: tdk.
* Deoxyuridine <=> dUMP. dUMP + H2O <=> Deoxyuridine + Orthophosphate (R02102, EC 3.1.3.5). Catalysed by 5'/3'-nucleotidase: SurE; 5'-nucleotidase / UDP-sugar diphosphatase: CLOST_0281.
* Deoxyuridine <=> Uracil. Deoxyuridine + Orthophosphate <=> Uracil + 2-Deoxy-D-ribose 1-phosphate (R02484, EC 2.4.2.2, 2.4.2.3, 2.4.2.1). Catalysed by pyrimidine-nucleoside phosphorylase: deoA; uridine phosphorylase: CLOST_0381; purine-nucleoside phosphorylase: deoD.
* (R)-S-Lactoylglutathione <=> Methylglyoxal. (R)-S-Lactoylglutathione <=> Glutathione + Methylglyoxal (R02530, EC 4.4.1.5). Catalysed by lactoylglutathione lyase: gloA (CLOST_0157), yyaH (CLOST_1626).
* beta-D-Fructose 6-phosphate <=> alpha-D-Glucose 6-phosphate. alpha-D-Glucose 6-phosphate <=> beta-D-Fructose 6-phosphate (R02740, EC 5.3.1.9). Catalysed by glucose-6-phosphate isomerase: pgi.
* 2-Deoxy-D-ribose 5-phosphate <=> D-Glyceraldehyde 3-phosphate. 2-Deoxy-D-ribose 5-phosphate <=> D-Glyceraldehyde 3-phosphate + Acetaldehyde (R01066, EC 4.1.2.4). Catalysed by deoxyribose-phosphate aldolase: deoC (CLOST_1914).
* 2-Deoxy-D-ribose 5-phosphate <=> Deoxyribose. 2-Deoxy-D-ribose 5-phosphate + ADP <=> Deoxyribose + ATP (R02750, EC 2.7.1.15). Catalysed by ribokinase: rbsK.
* 3-Oxoacyl-[acyl-carrier protein] <=> (3R)-3-Hydroxyacyl-[acyl-carrier protein]. (3R)-3-Hydroxyacyl-[acyl-carrier protein] + NADP+ <=> 3-Oxoacyl-[acyl-carrier protein] + NADPH + H+ (R02767, EC 1.1.1.100). Catalysed by 3-oxoacyl-[acyl-carrier protein] reductase: fabG.
* (3R)-3-Hydroxyacyl-[acyl-carrier protein] <=> trans-2,3-Dehydroacyl-[acyl-carrier protein]. (3R)-3-Hydroxyacyl-[acyl-carrier protein] <=> trans-2,3-Dehydroacyl-[acyl-carrier protein] + H2O (R10208, EC 4.2.1.59). Catalysed by 3-hydroxyacyl-[acyl-carrier-protein] dehydratase: fabZ.
* UDP-N-acetylmuramoyl-L-alanine <=> UDP-N-acetylmuramoyl-L-alanyl-D-glutamate. ATP + UDP-N-acetylmuramoyl-L-alanine + D-Glutamate <=> ADP + Orthophosphate + UDP-N-acetylmuramoyl-L-alanyl-D-glutamate (R02783, EC 6.3.2.9). Catalysed by UDP-N-acetylmuramoylalanine--D-glutamate ligase: murD (CLOST_1897).
* UDP-N-acetylmuramoyl-L-alanyl-gamma-D-glutamyl-L-lysine <=> UDPMurNAc(oyl-L-Ala-D-gamma-Glu-L-Lys-D-Ala-D-Ala). ATP + UDP-N-acetylmuramoyl-L-alanyl-gamma-D-glutamyl-L-lysine + D-Alanyl-D-alanine <=> ADP + Orthophosphate + UDPMurNAc(oyl-L-Ala-D-gamma-Glu-L-Lys-D-Ala-D-Ala) (R04573, EC 6.3.2.10). Catalysed by UDP-N-acetylmuramoyl-tripeptide--D-alanyl-D-alanine ligase: murF.
* UDPMurNAc(oyl-L-Ala-D-gamma-Glu-L-Lys-D-Ala-D-Ala) <=> MurAc(oyl-L-Ala-D-gamma-Glu-L-Lys-D-Ala-D-Ala)-diphospho-undecaprenol. UDPMurNAc(oyl-L-Ala-D-gamma-Glu-L-Lys-D-Ala-D-Ala) + di-trans,poly-cis-Undecaprenyl phosphate <=> UMP + MurAc(oyl-L-Ala-D-gamma-Glu-L-Lys-D-Ala-D-Ala)-diphospho-undecaprenol (R05629, EC 2.7.8.13). Catalysed by phospho-N-acetylmuramoyl-pentapeptide-transferase: CLOST_1336, mraY.
* MurAc(oyl-L-Ala-D-gamma-Glu-L-Lys-D-Ala-D-Ala)-diphospho-undecaprenol <=> Undecaprenyl-diphospho-N-acetylmuramoyl-(N-acetylglucosamine)-L-alanyl-gamma-D-glutamyl-L-lysyl-D-alanyl-D-alanine. MurAc(oyl-L-Ala-D-gamma-Glu-L-Lys-D-Ala-D-Ala)-diphospho-undecaprenol + UDP-N-acetyl-alpha-D-glucosamine <=> Undecaprenyl-diphospho-N-acetylmuramoyl-(N-acetylglucosamine)-L-alanyl-gamma-D-glutamyl-L-lysyl-D-alanyl-D-alanine + UDP (R05662, EC 2.4.1.227). Catalysed by UDP-N-acetylglucosamine--N-acetylmuramyl-(pentapeptide) pyrophosphoryl-undecaprenol N-acetylglucosamine transferase: murG.
* Pantetheine <=> Pantetheine 4'-phosphate. ATP + Pantetheine <=> ADP + Pantetheine 4'-phosphate (R02971, EC 2.7.1.33). Catalysed by type III pantothenate kinase: yacB.
* UDP-N-acetylmuramoyl-L-alanine <=> UDP-N-acetylmuramate. ATP + UDP-N-acetylmuramate + L-Alanine <=> ADP + Orthophosphate + UDP-N-acetylmuramoyl-L-alanine (R03193, EC 6.3.2.8). Catalysed by UDP-N-acetylmuramate--alanine ligase: murC (CLOST_0469).
* Pseudouridine <=> Pseudouridine 5'-phosphate. ATP + Pseudouridine <=> ADP + Pseudouridine 5'-phosphate (R03315, EC 2.7.1.83). Catalysed by pseudouridine kinase: yeiI (CLOST_1984).
* 3'-AMP <=> Adenosine. 3'-AMP + H2O <=> Adenosine + Orthophosphate (R01562, EC 3.1.3.6). Catalysed by 5'/3'-nucleotidase: SurE.
* 3'-UMP <=> Uridine. 3'-UMP + H2O <=> Uridine + Orthophosphate (R01877, EC 3.1.3.6). Catalysed by 5'/3'-nucleotidase: SurE.
* Carbamate <=> Carbamoyl phosphate. ATP + Carbamate <=> ADP + Carbamoyl phosphate (R01395, EC 2.7.2.2, 6.3.5.5). Catalysed by carbamate kinase: arcC; carbamoyl-phosphate synthase large subunit: carB; carbamoyl-phosphate synthase small subunit: carA.
* D-Allose 6-phosphate <=> D-Allulose 6-phosphate (R09030, EC 5.3.1.6). Catalysed by ribose 5-phosphate isomerase B: rpiB.
* L-Selenocysteine <=> L-Alanine + Hydrogen selenide. L-Selenocysteine + Reduced acceptor <=> Hydrogen selenide + L-Alanine + Acceptor (R03599, EC 4.4.1.16). Catalysed by cysteine desulfurase / selenocysteine lyase: CLOST_2578.
* Hydrogen selenide <=> Selenophosphoric acid. ATP + Hydrogen selenide + H2O <=> AMP + Selenophosphoric acid + Orthophosphate (R03595, EC 2.7.9.3). Catalysed by selenide, water dikinase: selD (CLOST_1359).
* Selenophosphoric acid <=> L-Selenocysteinyl-tRNA(Sec). L-Seryl-tRNA(Sec) + Selenophosphoric acid <=> L-Selenocysteinyl-tRNA(Sec) + Orthophosphate (R08219, EC 2.9.1.1). Catalysed by L-seryl-tRNA(Ser) seleniumtransferase: selA (CLOST_1358).
* Glutaminyl-tRNA <=> L-Glutamine. ATP + L-Glutamine + tRNA(Gln) <=> AMP + Diphosphate + Glutaminyl-tRNA (R03652, EC 6.1.1.18). Catalysed by glutaminyl-tRNA synthetase: glnS (CLOST_1079).
* Glutaminyl-tRNA <=> L-Glutamyl-tRNA(Gln). Glutaminyl-tRNA + L-Glutamate + Orthophosphate + ADP <=> L-Glutamyl-tRNA(Gln) + L-Glutamine + ATP + H2O (R03905, EC 6.3.5.7). Catalysed by aspartyl-tRNA(Asn)/glutamyl-tRNA(Gln) amidotransferase subunit A: gatA (CLOST_0019); aspartyl-tRNA(Asn)/glutamyl-tRNA(Gln) amidotransferase subunit B: gatB (CLOST_0020).
* L-Glutamyl-tRNA(Gln) <=> L-Glutamate. ATP + L-Glutamate + tRNA(Gln) <=> AMP + Diphosphate + L-Glutamyl-tRNA(Gln) (R03651, EC 6.1.1.24). Catalysed by nondiscriminating glutamyl-tRNA synthetase: gltX.
* 3'-CMP <=> Cytidine. 3'-CMP + H2O <=> Cytidine + Orthophosphate (R02370, EC 3.1.3.6). Catalysed by 5'/3'-nucleotidase: SurE.
* 2-Hydroxyglutarate <=> 2-Hydroxyglutaryl-CoA. Acetyl-CoA + 2-Hydroxyglutarate <=> Acetate + 2-Hydroxyglutaryl-CoA (R04000, EC 2.8.3.12). Catalysed by glutaconate CoA-transferase, subunit A: CLOST_0683; glutaconate CoA-transferase, subunit B: CLOST_0684.
* 2-Methylbut-2-enoyl-CoA <=> (S)-2-Methylbutanoyl-CoA. (S)-2-Methylbutanoyl-CoA + Acceptor <=> 2-Methylbut-2-enoyl-CoA + Reduced acceptor (R03172, EC 1.3.8.1). Catalysed by butyryl-CoA dehydrogenase: CLOST_1135.
* Selenohomocysteine <=> L-Selenomethionine. Selenohomocysteine + 5-Methyltetrahydropteroyltri-L-glutamate <=> L-Selenomethionine + Tetrahydropteroyltri-L-glutamate (R09365, EC 2.1.1.13). Catalysed by 5-methyltetrahydrofolate--homocysteine methyltransferase: CLOST_0144.
* L-Selenomethionine <=> Methaneselenol. L-Selenomethionine + H2O <=> Methaneselenol + Ammonia + 2-Oxobutanoate (R04770, EC 4.4.1.11). Catalysed by methionine-gamma-lyase: megL.
* L-Selenomethionine <=> Selenomethionyl-tRNA(Met). ATP + L-Selenomethionine + tRNA(Met) <=> AMP + Diphosphate + Selenomethionyl-tRNA(Met) (R04773, EC 6.1.1.10). Catalysed by methionyl-tRNA synthetase: metS (CLOST_0464).
* Guanosine 3'-phosphate <=> Guanosine. Guanosine 3'-phosphate + H2O <=> Guanosine + Orthophosphate (R02148, EC 3.1.3.6). Catalysed by 5'/3'-nucleotidase: SurE.
* Chloroacetic acid <=> Glycolate. Chloroacetic acid + H2O <=> Glycolate + Hydrochloric acid (R05287, EC 3.8.1.2). Catalysed by 2-haloacid dehalogenase: CLOST_2033.
* Cobalt-precorrin 3 <=> Cobalt-precorrin 4. Cobalt-precorrin 3 + S-Adenosyl-L-methionine <=> Cobalt-precorrin 4 + S-Adenosyl-L-homocysteine (R05809, EC 2.1.1.131). Catalysed by precorrin-3B C17-methyltransferase / cobalt-factor III methyltransferase: cbiH.
* L-Allothreonine <=> Glycine. L-Allothreonine <=> Glycine + Acetaldehyde (R06171, EC 4.1.2.48). Catalysed by threonine aldolase: ltaE.
* (R)-Lipoate <=> Lipoyl-AMP. ATP + (R)-Lipoate <=> Diphosphate + Lipoyl-AMP (R07770, EC 6.3.1.20). Catalysed by lipoate---protein ligase: yhfJ.
* (S)-2-Aminobutanoate <=> 2-Oxobutanoate. (S)-2-Aminobutanoate + 2-Oxoglutarate <=> 2-Oxobutanoate + L-Glutamate (R10991, EC 2.6.1.42). Catalysed by branched-chain amino acid aminotransferase: ilvE.
* (R)-Lipoate <=> Enzyme N6-(lipoyl)lysine. ATP + (R)-Lipoate + [Lipoyl-carrier protein]-L-lysine <=> Protein N6-(lipoyl)lysine + AMP + Diphosphate (R11143, EC 6.3.1.20). Catalysed by lipoate---protein ligase: yhfJ.
* Acyl-[acyl-carrier protein] <=> Acyl phosphate. Acyl-[acyl-carrier protein] + Orthophosphate <=> Acyl phosphate + Acyl-carrier protein (R12240, EC 2.3.1.274). Catalysed by phosphate acyltransferase: plsX (CLOST_1351).
* (R)-Lipoate <=> Lipoylprotein. ATP + (R)-Lipoate + Glycine cleavage system H <=> Lipoylprotein + AMP + Diphosphate (R12433, EC 6.3.1.20). Catalysed by lipoate---protein ligase: yhfJ.
* Dihydrolipoate <=> Dihydrolipoyl-AMP. ATP + Dihydrolipoate <=> Dihydrolipoyl-AMP + Diphosphate (R12434). Catalysed by lipoate---protein ligase: yhfJ.
* Kaempferol <=> Dihydrokaempferol (R13068). Catalysed by flavone/flavonol reductase: CLOST_0201.
* Acyl-[acyl-carrier protein] + Malonyl-[acyl-carrier protein] <=> 3-Oxoacyl-[acyl-carrier protein] + CO2 + Acyl-carrier protein (R02768, EC 2.3.1.179). Catalysed by 3-oxoacyl-[acyl-carrier-protein] synthase II: fabF.

Other genes on the map
* CLOST_2322: protein of unknown function [K02107]
* atpB (CLOST_2122): F0 sector of membrane-bound ATP synthase, subunit a [K02108]
* atpF (CLOST_2120): F0F1 ATP synthase subunit [K02109]
* atpE (CLOST_2121): AtpE [K02110]
* atpA (CLOST_2118): F1 sector of membrane-bound ATP synthase, alpha subunit [K02111; EC 7.1.2.2, 7.2.2.1]
* atpD (CLOST_2116): F1 sector of membrane-bound ATP synthase, beta subunit [K02112; EC 7.1.2.2, 7.2.2.1]
* CLOST_2119: F0F1 ATP synthase subunit delta [K02113]
* atpC (CLOST_2115): AtpC [K02114]
* atpG (CLOST_2117): F1 sector of membrane-bound ATP synthase, gamma subunit [K02115]
* atpA (CLOST_2316): V-type ATP synthase alpha chain (V-type ATPase subunit A) [K02117; EC 7.1.2.2, 7.2.2.1]
* atpB (CLOST_2315): V-type ATP synthase beta chain (V-type ATPase subunit B) [K02118]
* CLOST_2321: putative V-type sodium ATP synthase subunit [K02119]
* CLOST_2314: V-type sodium ATP synthase subunit [K02120]
* CLOST_2317: protein of unknown function [K02121]
* CLOST_2320: putative V-type sodium ATP synthase subunit I [K02123]
* CLOST_2319: putative ATPase related protein [K02124]
* nagBA (CLOST_0853): N-acetylglucosamine-6-phosphate isomerase [K02564; EC 3.5.99.6]
* CLOST_1419: FAD-dependent pyridine nucleotide-disulphide oxidoreductase [K03885; EC 1.6.5.9]
* CLOST_1328: Penicillin-binding protein, 1A family precursor [K05366; EC 2.4.99.28, 3.4.16.4]
* CLOST_1392: Penicillin-binding protein, transpeptidase precursor [K05515; EC 3.4.16.4]
* CLOST_1362: Serine-type D-Ala-D-Ala carboxypeptidase precursor [K07258; EC 3.4.16.4]
* ftsI (CLOST_1900): transpeptidase involved in septal peptidoglycan synthesis (penicillin-binding protein 3) [K08384]
* CLOST_1040: conserved protein of unknown function [K28013; EC 4.3.1.12]

Modules complete in this genome
* Cysteine biosynthesis, serine => cysteine (M00021)
* Tryptophan biosynthesis, chorismate => tryptophan (M00023)
* Tetrahydrofolate biosynthesis, GTP => THF (M00126)
* Histidine biosynthesis, PRPP => histidine (M00026)
* Ornithine biosynthesis, glutamate => ornithine (M00028)
* Polyamine biosynthesis, arginine => agmatine => putrescine => spermidine (M00133)
* C1-unit interconversion, prokaryotes (M00140)
* Histidine degradation, histidine => N-formiminoglutamate => glutamate (M00045)
* Glycolysis, core module involving three-carbon compounds (M00002)
* Gluconeogenesis, oxaloacetate => fructose-6P (M00003)
* PRPP biosynthesis, ribose-5P => PRPP (M00005)
* Glycolysis (Embden-Meyerhof pathway), glucose => pyruvate (M00001)
* NAD biosynthesis, aspartate => quinolinate => NAD (M00115)
* Pentose phosphate pathway, non-oxidative phase, fructose-6P => ribose-5P (M00007)
* Threonine biosynthesis, aspartate => homoserine => threonine (M00018)
* Coenzyme A biosynthesis, pantothenate => CoA (M00120)
* Cobalamin biosynthesis, cobyrinate a,c-diamide => cobalamin (M00122)
* UDP-Glc biosynthesis, Glc => UDP-Glc (M00549)
* Glycine cleavage system (M00621)
* F-type ATPase, prokaryotes and chloroplasts (M00157)
* Phosphate acetyltransferase-acetate kinase pathway, acetyl-CoA => acetate (M00579)
* Leucine biosynthesis, 2-oxoisovalerate => 2-oxoisocaproate (M00432)
* Fatty acid biosynthesis, initiation (M00082)
* Fatty acid biosynthesis, elongation (M00083)
* Pyruvate oxidation, pyruvate => acetyl-CoA (M00307)
* Arginine biosynthesis, ornithine => arginine (M00844)
* Glycogen biosynthesis, glucose-1P => glycogen/starch (M00854)
* UDP-GlcNAc biosynthesis, prokaryotes, Fru-6P => UDP-GlcNAc (M00909)
* Pyridoxal phosphate biosynthesis, R5P + glyceraldehyde-3P + glutamine => pyridoxal-P (M00916)
* Thiamine salvage pathway, HMP/HET => TMP (M00899)
* Cobalamin biosynthesis, anaerobic, uroporphyrinogen III => sirohydrochlorin => cobyrinate a,c-diamide (M00924)
* UDP-MurNAc biosynthesis, Fru-6P => UDP-MurNAc (M00995)
* CMP-Leg5Ac7Ac biosynthesis, UDP-BacNAc4NAc => CMP-Leg5Ac7Ac (M01011)

Related pathways
* Glycolysis / Gluconeogenesis; Citrate cycle (TCA cycle); Pentose phosphate pathway; Pentose and glucuronate interconversions; Fructose and mannose metabolism; Galactose metabolism; Fatty acid biosynthesis; Fatty acid degradation; Oxidative phosphorylation; Arginine biosynthesis; Purine metabolism; Pyrimidine metabolism; Alanine, aspartate and glutamate metabolism; Glycine, serine and threonine metabolism; Monobactam biosynthesis; Cysteine and methionine metabolism; Valine, leucine and isoleucine degradation; Valine, leucine and isoleucine biosynthesis; Lysine biosynthesis; Lysine degradation; Arginine and proline metabolism; Histidine metabolism; Tyrosine metabolism; Phenylalanine metabolism; Benzoate degradation; Tryptophan metabolism; Phenylalanine, tyrosine and tryptophan biosynthesis; Novobiocin biosynthesis; Taurine and hypotaurine metabolism; Selenocompound metabolism; Cyanoamino acid metabolism; D-Amino acid metabolism; Glutathione metabolism; Starch and sucrose metabolism; Amino sugar and nucleotide sugar metabolism; Streptomycin biosynthesis; Polyketide sugar unit biosynthesis; Acarbose and validamycin biosynthesis; O-Antigen nucleotide sugar biosynthesis; O-Antigen repeat unit biosynthesis; Exopolysaccharide biosynthesis; Peptidoglycan biosynthesis; Teichoic acid biosynthesis; Glycerolipid metabolism; Inositol phosphate metabolism; Glycerophospholipid metabolism; Pyruvate metabolism; Glyoxylate and dicarboxylate metabolism; Nitrotoluene degradation; Propanoate metabolism; Butanoate metabolism; C5-Branched dibasic acid metabolism; One carbon pool by folate; Methane metabolism; Carbon fixation by Calvin cycle; Other carbon fixation pathways; Thiamine metabolism; Riboflavin metabolism; Vitamin B6 metabolism; Nicotinate and nicotinamide metabolism; Pantothenate and CoA biosynthesis; Biotin metabolism; Lipoic acid metabolism; Folate biosynthesis; Porphyrin metabolism; Terpenoid backbone biosynthesis; Nitrogen metabolism; Sulfur metabolism; Degradation of flavonoids; Biosynthesis of vancomycin group antibiotics
